Beta oxidation of di-unsaturated fatty acids (n-6) (peroxisomal) in Homo sapiens
Subsystem of blankName (saracardoso/Metabolic_Models), a genome-scale metabolic model of Homo sapiens. It holds 19 reactions and 11 genes.

reaction | equation | compartment | EC | gene rule | PMID
MAR03301 | linoleoyl-CoA + O2 => H2O2 + trans,cis,cis-2,9,12-octadecatrienoyl-CoA | peroxisome | 1.3.3.6 | ACOX3 or ACOX1 | 8973539, 10407780, 11356167 Closed in the default model.
MAR03302 | H2O + trans,cis,cis-2,9,12-octadecatrienoyl-CoA => (3S)-3-hydroxylinoleoyl-CoA | peroxisome | 4.2.1.17 | HADHA and EHHADH and ECI1 and ECI2 | 9920399, 10407780, 7923814, 9568246
MAR03304 | (3S)-3-hydroxylinoleoyl-CoA + NAD+ => 3-oxolinoleoyl-CoA + H+ + NADH | peroxisome | 1.1.1.35, 1.1.1.211 | ACAA1 and EHHADH and HSD17B4 | 7846063
MAR03305 | 3-oxolinoleoyl-CoA + CoA => acetyl-CoA + cis,cis-palmito-7,10-dienoyl-CoA | peroxisome | 2.3.1.16 | ACAA1 and MYO5B | 10407780, 9920399, 7923814, 9568246
MAR03306 | cis,cis-palmito-7,10-dienoyl-CoA + O2 => H2O2 + trans,cis,cis-2,7,10-hexadecatrienoyl-CoA | peroxisome | 1.3.3.6 | ACOX3 or ACOX1 | 8973539, 10407780, 11356167
MAR03307 | H2O + trans,cis,cis-2,7,10-hexadecatrienoyl-CoA => (3S)-3-hydroxy-cis,cis-palmito-7,10-dienoyl-CoA | peroxisome | 4.2.1.17 | HADHA and EHHADH and ECI1 and ECI2 | 9920399, 9568246, 7923814, 10407780, 7775433, 10407780
MAR03309 | (3S)-3-hydroxy-cis,cis-palmito-7,10-dienoyl-CoA + NAD+ => 3-oxo-cis,cis-7,10-hexadecadienoyl-CoA + H+ + NADH | peroxisome | 1.1.1.35, 1.1.1.211 | ACAA1 and EHHADH and HSD17B4 | 10407780, 7775433
MAR03310 | 3-oxo-cis,cis-7,10-hexadecadienoyl-CoA + CoA => acetyl-CoA + cis,cis-myristo-5,8-dienoyl-CoA | peroxisome | 2.3.1.16 | ACAA1 and MYO5B | 10407780, 9568246, 7923814, 9920399, 7775433, 10407780
MAR03311 | cis,cis-myristo-5,8-dienoyl-CoA + O2 => H2O2 + trans-2-cis,cis-5,8-tetradecatrienoyl-CoA | peroxisome | 1.3.3.6 | ACOX3 or ACOX1 | 8973539, 10407780, 11356167
MAR03312 | H2O + trans-2-cis,cis-5,8-tetradecatrienoyl-CoA => 3(S)-hydroxy-(5Z,8Z)-tetradecadienoyl-CoA | peroxisome | 4.2.1.17 | HADHA and EHHADH and ECI1 and ECI2 | 9920399, 10407780, 7923814, 9568246
MAR03314 | 3(S)-hydroxy-(5Z,8Z)-tetradecadienoyl-CoA + NAD+ => 3-oxo-cis,cis-5,8-tetradecadienoyl-CoA + H+ + NADH | peroxisome | 1.1.1.35, 1.1.1.211 | ACAA1 and EHHADH and HSD17B4 | 11451959
MAR03315 | 3-oxo-cis,cis-5,8-tetradecadienoyl-CoA + CoA => acetyl-CoA + cis,cis-3,6-dodecadienoyl-CoA | peroxisome | 2.3.1.16 | ACAA1 and MYO5B | 10407780, 9920399, 7923814, 9568246
MAR03316 | cis,cis-3,6-dodecadienoyl-CoA => trans,cis-lauro-2,6-dienoyl-CoA | peroxisome | 5.3.3.8 | HADHA and EHHADH and ECI1 and ECI2 | 10407780
MAR03317 | H2O + trans,cis-lauro-2,6-dienoyl-CoA => (3S)-3-hydroxydodec-cis-6-enoyl-CoA | peroxisome | 4.2.1.17 | HADHA and EHHADH and ECI1 and ECI2 | 9920399, 10407780, 7923814, 9568246
MAR03319 | (3S)-3-hydroxydodec-cis-6-enoyl-CoA + NAD+ => 3-oxolaur-6-cis-enoyl-CoA + H+ + NADH | peroxisome | 1.1.1.35, 1.1.1.211 | ACAA1 and EHHADH and HSD17B4 | -
MAR03320 | 3-oxolaur-6-cis-enoyl-CoA + CoA => 4-cis-decenoyl-CoA + acetyl-CoA | peroxisome | 2.3.1.16 | ACAA1 and MYO5B | 7923814, 9920399, 10407780, 9568246
MAR03321 | 4-cis-decenoyl-CoA => 2-trans-4-cis-decadienoyl-CoA + 2 H+ | peroxisome | 1.3.3.6 | ACOX3 or ACOX1 | 8973539, 10407780, 11356167 Closed in the default model.
MAR03322 | 2-trans-4-cis-decadienoyl-CoA + H+ + NADH => NAD+ + trans-3-decenoyl-CoA | peroxisome | 1.3.1.34 | DECR1 or DECR2 | 7775433, 11356164
MAR03323 | (2E)-decenoyl-CoA <=> trans-3-decenoyl-CoA | peroxisome | 5.3.3.8 | HADHA and EHHADH and ECI1 and ECI2 | -